A KEGG organism pathway
Organism: Neoarius graeffei (lesser salmon catfish) (Eukaryotes > Animals > Fishes > Siluriformes)
Projected from a reference pathway through KEGG orthologs, so not all of it need apply to this organism.

## Reaction sequence 1
1. alpha-D-Glucose => alpha-D-Glucose 6-phosphate. ATP + alpha-D-Glucose <=> ADP + alpha-D-Glucose 6-phosphate (R01786, EC 2.7.1.1, 2.7.1.2). Catalysed by hexokinase: hk2 (132872596), hk1 (132889624), hkdc1 (132889625); glucokinase: gck (132892845). Alternatively: alpha-D-Glucose + ADP <=> alpha-D-Glucose 6-phosphate + AMP (R09085, EC 2.7.1.147). Catalysed by ADP-dependent glucokinase: adpgk (132881735), adpgk2 (132894517).
2. alpha-D-Glucose 6-phosphate <=> D-Fructose 6-phosphate (R13199, EC 5.3.1.9). Catalysed by glucose-6-phosphate isomerase: gpia (132881903), gpib (132887532).
3. D-Fructose 6-phosphate => D-Fructose 1,6-bisphosphate. ATP + D-Fructose 6-phosphate <=> ADP + D-Fructose 1,6-bisphosphate (R00756, EC 2.7.1.11). Catalysed by 6-phosphofructokinase 1: pfkmb (132885525), pfkpa (132887122), pfkla (132892028), pfkma (132897100), pfklb (132899271).
4. D-Fructose 1,6-bisphosphate <=> Glycerone phosphate + D-Glyceraldehyde 3-phosphate (R01068, EC 4.1.2.13). Catalysed by fructose-bisphosphate aldolase, class I: aldoca (132864599), aldob (132890479), aldocb (132895641), aldoab (132898052).
5. Glycerone phosphate <=> D-Glyceraldehyde 3-phosphate. D-Glyceraldehyde 3-phosphate <=> Glycerone phosphate (R01015, EC 5.3.1.1). Catalysed by triosephosphate isomerase (TIM): tpi1b (132886677).
6. D-Glyceraldehyde 3-phosphate <=> 3-Phospho-D-glyceroyl phosphate. D-Glyceraldehyde 3-phosphate + Orthophosphate + NAD+ <=> 3-Phospho-D-glyceroyl phosphate + NADH + H+ (R01061, EC 1.2.1.12). Catalysed by glyceraldehyde 3-phosphate dehydrogenase (phosphorylating): gapdh (132886840).
7. 3-Phospho-D-glyceroyl phosphate <=> 3-Phospho-D-glycerate. ATP + 3-Phospho-D-glycerate <=> ADP + 3-Phospho-D-glyceroyl phosphate (R01512, EC 2.7.2.3). Catalysed by phosphoglycerate kinase: pgk1 (132895660).
8. 3-Phospho-D-glycerate <=> 2-Phospho-D-glycerate. 2-Phospho-D-glycerate <=> 3-Phospho-D-glycerate (R01518, EC 5.4.2.11). Catalysed by 2,3-bisphosphoglycerate-dependent phosphoglycerate mutase: pgam1b (132866389), pgam1a (132889427), pgam2 (132894935).
9. 2-Phospho-D-glycerate <=> Phosphoenolpyruvate. 2-Phospho-D-glycerate <=> Phosphoenolpyruvate + H2O (R00658, EC 4.2.1.11). Catalysed by enolase 1/2/3: eno2 (132870467), 132875802, eno1b (132885229), eno3 (132896800), eno1a (132897018); enolase 4: eno4 (132894666).
10. Phosphoenolpyruvate => Pyruvate. ATP + Pyruvate <=> ADP + Phosphoenolpyruvate (R00200, EC 2.7.1.40). Catalysed by pyruvate kinase: pkmb (132881816), pklr (132886339), pkma (132887739).

## Reaction sequence 2
1. D-Fructose 6-phosphate + D-Glyceraldehyde 3-phosphate <=> D-Erythrose 4-phosphate + D-Xylulose 5-phosphate (R01067, EC 2.2.1.1). Catalysed by transketolase: 132892994, tktb (132896969).
2. D-Erythrose 4-phosphate + D-Fructose 6-phosphate <=> Sedoheptulose 7-phosphate + D-Glyceraldehyde 3-phosphate. Sedoheptulose 7-phosphate + D-Glyceraldehyde 3-phosphate <=> D-Erythrose 4-phosphate + D-Fructose 6-phosphate (R08575, EC 2.2.1.2). Catalysed by transaldolase: taldo1 (132887682).
3. Sedoheptulose 7-phosphate + D-Glyceraldehyde 3-phosphate <=> D-Ribose 5-phosphate + D-Xylulose 5-phosphate (R01641, EC 2.2.1.1). Catalysed by transketolase: 132892994, tktb.
4. D-Xylulose 5-phosphate <=> D-Ribulose 5-phosphate. D-Ribulose 5-phosphate <=> D-Xylulose 5-phosphate (R01529, EC 5.1.3.1). Catalysed by ribulose-phosphate 3-epimerase: rpe (132891464).
5. D-Ribulose 5-phosphate <=> D-Ribose 5-phosphate. D-Ribose 5-phosphate <=> D-Ribulose 5-phosphate (R01056, EC 5.3.1.6). Catalysed by ribose 5-phosphate isomerase A: 132888857, 132889335.

## Reaction sequence 3
1. Oxaloacetate + Acetyl-CoA <=> Citrate. Citrate + CoA <=> Acetyl-CoA + H2O + Oxaloacetate (R00351, EC 2.3.3.1). Catalysed by citrate synthase: cs (132896473).
2. Citrate => Isocitrate. Citrate <=> cis-Aconitate + H2O (R01325, EC 4.2.1.3). Catalysed by aconitate hydratase: aco1 (132894856), aco2 (132898303). Then: Isocitrate <=> cis-Aconitate + H2O (R01900, EC 4.2.1.3). Catalysed by aconitate hydratase: aco1, aco2. Alternatively: Citrate <=> Isocitrate (R01324, EC 4.2.1.3). Catalysed by aconitate hydratase: aco1, aco2.
3. Isocitrate => 2-Oxoglutarate. Isocitrate + NADP+ <=> Oxalosuccinate + NADPH + H+ (R01899, EC 1.1.1.42). Catalysed by isocitrate dehydrogenase: idh2 (132888074), idh1 (132891608). Then: Oxalosuccinate <=> 2-Oxoglutarate + CO2 (R00268, EC 1.1.1.42). Catalysed by isocitrate dehydrogenase: idh2, idh1. Alternatively: Isocitrate + NADP+ <=> 2-Oxoglutarate + CO2 + NADPH + H+ (R00267, EC 1.1.1.42). Catalysed by isocitrate dehydrogenase: idh2, idh1. Alternatively: Isocitrate + NAD+ <=> 2-Oxoglutarate + CO2 + NADH + H+ (R00709, EC 1.1.1.41). Catalysed by isocitrate dehydrogenase (NAD+): idh3a (132881878), idh3b (132895271), idh3g (132896524), 132896927.

## Reaction sequence 4
1. Glycine + Lipoylprotein <=> [Protein]-S8-aminomethyldihydrolipoyllysine + CO2 (R03425, EC 1.4.4.2). Catalysed by glycine cleavage system P protein (glycine dehydrogenase): gldc (132872311).
2. [Protein]-S8-aminomethyldihydrolipoyllysine + Tetrahydrofolate <=> Dihydrolipoylprotein + 5,10-Methylenetetrahydrofolate + Ammonia (R04125, EC 2.1.2.10). Catalysed by glycine cleavage system T protein (aminomethyltransferase): amt (132893246).
3. Dihydrolipoylprotein => Lipoylprotein. Dihydrolipoylprotein + NAD+ <=> Lipoylprotein + NADH + H+ (R03815, EC 1.8.1.4). Catalysed by dihydrolipoyl dehydrogenase: dldh (132881839).
4. From the substrate of step 2: Glycine + Tetrahydrofolate => Ammonia + 5,10-Methylenetetrahydrofolate. Glycine + Tetrahydrofolate + NAD+ <=> 5,10-Methylenetetrahydrofolate + Ammonia + CO2 + NADH + H+ (R01221, EC 1.4.1.27). Catalysed by glycine cleavage system P protein (glycine dehydrogenase): gldc; dihydrolipoyl dehydrogenase: dldh; glycine cleavage system T protein (aminomethyltransferase): amt; glycine cleavage system H protein: gcsha (132887366), gcshb (132899140).

## Reaction sequence 5
1. 3-Phospho-D-glycerate => 3-Phosphonooxypyruvate. 3-Phospho-D-glycerate + NAD+ <=> 3-Phosphonooxypyruvate + NADH + H+ (R01513, EC 1.1.1.95). Catalysed by D-3-phosphoglycerate dehydrogenase / 2-oxoglutarate reductase: phgdh (132891988).
2. 3-Phosphonooxypyruvate => O-Phospho-L-serine. O-Phospho-L-serine + 2-Oxoglutarate <=> 3-Phosphonooxypyruvate + L-Glutamate (R04173, EC 2.6.1.52). Catalysed by phosphoserine aminotransferase: psat1 (132872172), 132893620.
3. O-Phospho-L-serine => L-Serine. O-Phospho-L-serine + H2O <=> L-Serine + Orthophosphate (R00582, EC 3.1.3.3). Catalysed by phosphoserine phosphatase: psph (132871510).

## Reaction sequence 6
1. Propanoyl-CoA => (S)-Methylmalonyl-CoA. ATP + Propanoyl-CoA + HCO3- <=> ADP + Orthophosphate + (S)-Methylmalonyl-CoA (R01859, EC 6.4.1.3). Catalysed by propionyl-CoA carboxylase alpha subunit: pcca (132866257); propionyl-CoA carboxylase beta subunit: pccb (132864500).
2. (S)-Methylmalonyl-CoA => (R)-Methylmalonyl-CoA. (R)-Methylmalonyl-CoA <=> (S)-Methylmalonyl-CoA (R02765, EC 5.1.99.1). Catalysed by methylmalonyl-CoA/ethylmalonyl-CoA epimerase: mcee (132874846).
3. (R)-Methylmalonyl-CoA <=> Succinyl-CoA (R00833, EC 5.4.99.2). Catalysed by methylmalonyl-CoA mutase: mmut (132883754).

## Reaction sequence 7 (genes listed for only part of it)
1. CO2 + D-Ribulose 1,5-bisphosphate => 3-Phospho-D-glycerate. Reaction R00024. No gene is listed for this step.
2. 3-Phospho-D-glycerate <=> 3-Phospho-D-glyceroyl phosphate. Reaction R01512 (pgk1), as in step 7 of reaction sequence 1.
3. 3-Phospho-D-glyceroyl phosphate <=> D-Glyceraldehyde 3-phosphate. Reaction R01061 (gapdh), as in step 6 of reaction sequence 1.
4. D-Glyceraldehyde 3-phosphate <=> Glycerone phosphate. Reaction R01015 (tpi1b), as in step 5 of reaction sequence 1.
5. D-Glyceraldehyde 3-phosphate + Glycerone phosphate <=> D-Fructose 1,6-bisphosphate. Reaction R01068 (aldoca, aldob, aldocb, aldoab), as in step 4 of reaction sequence 1.
6. D-Fructose 1,6-bisphosphate => D-Fructose 6-phosphate. D-Fructose 1,6-bisphosphate + H2O <=> D-Fructose 6-phosphate + Orthophosphate (R00762, EC 3.1.3.11). Catalysed by fructose-1,6-bisphosphatase I: 132872162, fbp1a (132872409), fbp2 (132872922).
7. D-Fructose 6-phosphate + D-Glyceraldehyde 3-phosphate <=> D-Erythrose 4-phosphate + D-Xylulose 5-phosphate. Reaction R01067 (132892994, tktb), as in step 1 of reaction sequence 2.
8. D-Erythrose 4-phosphate + Glycerone phosphate => Sedoheptulose 1,7-bisphosphate. Sedoheptulose 1,7-bisphosphate <=> Glycerone phosphate + D-Erythrose 4-phosphate (R01829, EC 4.1.2.13). Catalysed by fructose-bisphosphate aldolase, class I: aldoca, aldob, aldocb, aldoab.
9. From the product of step 7: D-Erythrose 4-phosphate + D-Fructose 6-phosphate <=> Sedoheptulose 7-phosphate + D-Glyceraldehyde 3-phosphate. Reaction R08575 (taldo1), as in step 2 of reaction sequence 2.
10. From the product of step 8: Sedoheptulose 1,7-bisphosphate => Sedoheptulose 7-phosphate. Reaction R01845. No gene is listed for this step.
11. Sedoheptulose 7-phosphate + D-Glyceraldehyde 3-phosphate <=> D-Ribose 5-phosphate + D-Xylulose 5-phosphate. Reaction R01641 (132892994, tktb), as in step 3 of reaction sequence 2.
12. D-Ribose 5-phosphate <=> D-Ribulose 5-phosphate. Reaction R01056 (132888857, 132889335), as in step 5 of reaction sequence 2.
13. From the product of step 11: D-Xylulose 5-phosphate <=> D-Ribulose 5-phosphate. Reaction R01529 (rpe), as in step 4 of reaction sequence 2.
14. D-Ribulose 5-phosphate => D-Ribulose 1,5-bisphosphate. Reaction R01523. No gene is listed for this step.

## Reaction sequence 8 (genes listed for only part of it)
1. beta-D-Glucose 6-phosphate => D-Glucono-1,5-lactone 6-phosphate. beta-D-Glucose 6-phosphate + NADP+ <=> D-Glucono-1,5-lactone 6-phosphate + NADPH + H+ (R02736, EC 1.1.1.363, 1.1.1.49). Catalysed by glucose-6-phosphate 1-dehydrogenase: 132896561, g6pd (132897093); hexose-6-phosphate dehydrogenase: h6pd (132885095). Alternatively: beta-D-Glucose 6-phosphate + NAD+ <=> D-Glucono-1,5-lactone 6-phosphate + NADH + H+ (R10907, EC 1.1.1.363). Catalysed by glucose-6-phosphate 1-dehydrogenase: 132896561, g6pd.
2. D-Glucono-1,5-lactone 6-phosphate => 6-Phospho-D-gluconate. D-Glucono-1,5-lactone 6-phosphate + H2O <=> 6-Phospho-D-gluconate (R02035, EC 3.1.1.31). Catalysed by 6-phosphogluconolactonase: pgls (132899936); hexose-6-phosphate dehydrogenase: h6pd.
3. 6-Phospho-D-gluconate => D-Ribulose 5-phosphate. Reaction R01528 or R10221. No gene is listed for this step.
4. D-Ribulose 5-phosphate <=> D-Xylulose 5-phosphate. Reaction R01529 (rpe), as in step 4 of reaction sequence 2.
5. From the product of step 3: D-Ribulose 5-phosphate <=> D-Ribose 5-phosphate. Reaction R01056 (132888857, 132889335), as in step 5 of reaction sequence 2.
6. D-Ribose 5-phosphate + D-Xylulose 5-phosphate <=> Sedoheptulose 7-phosphate + D-Glyceraldehyde 3-phosphate. Reaction R01641 (132892994, tktb), as in step 3 of reaction sequence 2.
7. Sedoheptulose 7-phosphate + D-Glyceraldehyde 3-phosphate <=> D-Erythrose 4-phosphate + D-Fructose 6-phosphate. Reaction R08575 (taldo1), as in step 2 of reaction sequence 2.
8. D-Erythrose 4-phosphate + D-Xylulose 5-phosphate <=> D-Fructose 6-phosphate + D-Glyceraldehyde 3-phosphate. Reaction R01067 (132892994, tktb), as in step 1 of reaction sequence 2.
9. D-Fructose 6-phosphate <=> alpha-D-Glucose 6-phosphate. Reaction R13199 (gpia, gpib), as in step 2 of reaction sequence 1.
10. alpha-D-Glucose 6-phosphate <=> beta-D-Glucose 6-phosphate (R02739, EC 5.3.1.9). Catalysed by glucose-6-phosphate isomerase: gpia, gpib.

## Reaction sequence 9
1. Acetyl-CoA + Oxaloacetate <=> Citrate. Reaction R00351 (cs), as in step 1 of reaction sequence 3.
2. Citrate => Isocitrate. Reaction R01325 (aco1, aco2), as in step 2 of reaction sequence 3. Then: Reaction R01900 (aco1, aco2), as in step 2 of reaction sequence 3. Alternatively: Reaction R01324 (aco1, aco2), as in step 2 of reaction sequence 3.
3. Isocitrate => 2-Oxoglutarate. Reaction R01899 (idh2, idh1), as in step 3 of reaction sequence 3. Then: Reaction R00268 (idh2, idh1), as in step 3 of reaction sequence 3. Alternatively: Reaction R00267 (idh2, idh1), as in step 3 of reaction sequence 3. Alternatively: Reaction R00709 (idh3a, idh3b, idh3g, 132896927), as in step 3 of reaction sequence 3.
4. 2-Oxoglutarate + Enzyme N6-(lipoyl)lysine => [Dihydrolipoyllysine-residue succinyltransferase] S-succinyldihydrolipoyllysine. 2-Oxoglutarate + Thiamin diphosphate <=> 3-Carboxy-1-hydroxypropyl-ThPP + CO2 (R00621, EC 1.2.4.2). Catalysed by 2-oxoglutarate dehydrogenase E1 component: ogdhb (132873109), ogdhl (132888871), ogdha (132892820). Then: 3-Carboxy-1-hydroxypropyl-ThPP + Enzyme N6-(lipoyl)lysine <=> [Dihydrolipoyllysine-residue succinyltransferase] S-succinyldihydrolipoyllysine + Thiamin diphosphate (R03316, EC 1.2.4.2). Catalysed by 2-oxoglutarate dehydrogenase E1 component: ogdhb, ogdhl, ogdha. Alternatively: 2-Oxoglutarate + Enzyme N6-(lipoyl)lysine <=> [Dihydrolipoyllysine-residue succinyltransferase] S-succinyldihydrolipoyllysine + CO2 (R01700, EC 1.2.4.2). Catalysed by 2-oxoglutarate dehydrogenase E1 component: ogdhb, ogdhl, ogdha.
5. [Dihydrolipoyllysine-residue succinyltransferase] S-succinyldihydrolipoyllysine => Succinyl-CoA + Enzyme N6-(dihydrolipoyl)lysine. Succinyl-CoA + Enzyme N6-(dihydrolipoyl)lysine <=> CoA + [Dihydrolipoyllysine-residue succinyltransferase] S-succinyldihydrolipoyllysine (R02570, EC 2.3.1.61). Catalysed by 2-oxoglutarate dehydrogenase E2 component (dihydrolipoamide succinyltransferase): dlst (132894598).
6. Enzyme N6-(dihydrolipoyl)lysine => Enzyme N6-(lipoyl)lysine. Enzyme N6-(dihydrolipoyl)lysine + NAD+ <=> Enzyme N6-(lipoyl)lysine + NADH + H+ (R07618, EC 1.8.1.4). Catalysed by dihydrolipoyl dehydrogenase: dldh.
7. Succinyl-CoA <=> Succinate. GTP + Succinate + CoA <=> GDP + Orthophosphate + Succinyl-CoA (R00432, EC 6.2.1.4). Catalysed by succinyl-CoA synthetase alpha subunit: suclg1 (132883493); succinyl-CoA synthetase beta subunit: suclg2 (132874039), sucla2 (132884792). Alternatively: ITP + Succinate + CoA <=> IDP + Orthophosphate + Succinyl-CoA (R00727, EC 6.2.1.4). Catalysed by succinyl-CoA synthetase alpha subunit: suclg1; succinyl-CoA synthetase beta subunit: suclg2, sucla2.
8. Succinate <=> Fumarate. Quinone + Succinate <=> Hydroquinone + Fumarate (R02164, EC 1.3.5.1). Catalysed by succinate dehydrogenase (ubiquinone) flavoprotein subunit: sdha (132870886); succinate dehydrogenase (ubiquinone) iron-sulfur subunit: sdhb (132874693); succinate dehydrogenase (ubiquinone) membrane anchor subunit: sdhdb (132901435).
9. Fumarate <=> (S)-Malate. (S)-Malate <=> Fumarate + H2O (R01082, EC 4.2.1.2). Catalysed by fumarate hydratase, class II: fh (132898590).
10. (S)-Malate <=> Oxaloacetate. (S)-Malate + NAD+ <=> Oxaloacetate + NADH + H+ (R00342, EC 1.1.1.37). Catalysed by malate dehydrogenase: mdh1aa (132866371), mdh1ab (132894113); malate dehydrogenase: mdh2 (132873548).

## Reaction sequence 10 (genes listed for only part of it)
1. D-Ribulose 1,5-bisphosphate => 2-Phosphoglycolate + 3-Phospho-D-glycerate. Reaction R03140. No gene is listed for this step.
2. 2-Phosphoglycolate => Glycolate. 2-Phosphoglycolate + H2O <=> Glycolate + Orthophosphate (R01334, EC 3.1.3.18). Catalysed by phosphoglycolate phosphatase: pgp (132898235).
3. Glycolate + Oxygen <=> Glyoxylate + Hydrogen peroxide (R00475, EC 1.1.3.15). Catalysed by (S)-2-hydroxy-acid oxidase: hao2 (132891243), hao1 (132893945).
4. Hydrogen peroxide => Oxygen. 2 Hydrogen peroxide <=> Oxygen + 2 H2O (R00009, EC 1.11.1.6). Catalysed by catalase: cat (132881655).
5. From the product of step 3: Glyoxylate + L-Glutamate => 2-Oxoglutarate + Glycine. Glycine + 2-Oxoglutarate <=> Glyoxylate + L-Glutamate (R00372, EC 2.6.1.44). Catalysed by alanine-glyoxylate transaminase / (R)-3-amino-2-methylpropionate-pyruvate transaminase: agxt2 (132894844); alanine-glyoxylate transaminase / serine-glyoxylate transaminase / serine-pyruvate transaminase: agxtb (132864808).
- Alternative to step 5: Glyoxylate => Glycine. L-Alanine + Glyoxylate <=> Pyruvate + Glycine (R00369, EC 2.6.1.44). Catalysed by alanine-glyoxylate transaminase / (R)-3-amino-2-methylpropionate-pyruvate transaminase: agxt2; alanine-glyoxylate transaminase / serine-glyoxylate transaminase / serine-pyruvate transaminase: agxtb.
6. Glycine => L-Serine. 5,10-Methylenetetrahydrofolate + Glycine + H2O <=> Tetrahydrofolate + L-Serine (R00945, EC 2.1.2.1). Catalysed by glycine hydroxymethyltransferase: shmt2 (132885091), 132900237, 132900757.
7. L-Serine + Glyoxylate <=> Hydroxypyruvate + Glycine (R00588, EC 2.6.1.45). Catalysed by alanine-glyoxylate transaminase / serine-glyoxylate transaminase / serine-pyruvate transaminase: agxtb.
8. Hydroxypyruvate => D-Glycerate. Reaction R01388 or R01392. No gene is listed for this step.
9. D-Glycerate => 3-Phospho-D-glycerate. Reaction R01514. No gene is listed for this step.
10. From the product of step 7: Glycine => Ammonia. Reaction R01221 (gldc, dldh, amt, gcsha, gcshb), as in step 4 of reaction sequence 4.

## Reaction sequence 11 (genes listed for only part of it)
1. Propanoyl-CoA => Propenoyl-CoA. Electron-transferring flavoprotein + Propanoyl-CoA <=> Reduced electron-transferring flavoprotein + Propenoyl-CoA (R04432, EC 1.3.8.1). Catalysed by butyryl-CoA dehydrogenase: acads (132873375). Alternatively: Propanoyl-CoA + Oxygen <=> Propenoyl-CoA + Hydrogen peroxide (R12356, EC 1.3.3.6). Catalysed by acyl-CoA oxidase: acox3 (132881672), acox1 (132884904).
2. Propenoyl-CoA => 3-Hydroxypropionyl-CoA. 3-Hydroxypropionyl-CoA <=> Propenoyl-CoA + H2O (R03045, EC 4.2.1.17). Catalysed by enoyl-CoA hydratase: echs1 (132888709).
3. 3-Hydroxypropionyl-CoA => 3-Hydroxypropanoate. 3-Hydroxypropanoate + CoA <=> 3-Hydroxypropionyl-CoA + H2O (R03158, EC 3.1.2.4). Catalysed by 3-hydroxyisobutyryl-CoA hydrolase: hibch (132891452).
4. 3-Hydroxypropanoate => 3-Oxopropanoate. Reaction R01608. No gene is listed for this step.
5. 3-Oxopropanoate => Acetyl-CoA. 3-Oxopropanoate + CoA + NAD+ <=> Acetyl-CoA + CO2 + NADH + H+ (R00705, EC 1.2.1.18, 1.2.1.27). Catalysed by malonate-semialdehyde dehydrogenase (acetylating) / methylmalonate-semialdehyde dehydrogenase: aldh6a1 (132894437). Alternatively: 3-Oxopropanoate + CoA + NADP+ <=> Acetyl-CoA + CO2 + NADPH + H+ (R00706, EC 1.2.1.18). Catalysed by malonate-semialdehyde dehydrogenase (acetylating) / methylmalonate-semialdehyde dehydrogenase: aldh6a1.

## Reaction sequence 12 (genes listed for only part of it)
1. Phosphoenolpyruvate => Oxaloacetate. Reaction R00345. No gene is listed for this step.
2. Oxaloacetate <=> L-Aspartate. L-Aspartate + 2-Oxoglutarate <=> Oxaloacetate + L-Glutamate (R00355, EC 2.6.1.1). Catalysed by aspartate aminotransferase, cytoplasmic: got1 (132889416), got1l1 (132892880); aspartate aminotransferase, mitochondrial: got2a (132888029).
3. L-Aspartate <=> Oxaloacetate. Reaction R00355 (got1, got1l1, got2a), as in step 2 of reaction sequence 12.
4. Oxaloacetate <=> (S)-Malate. Reaction R00342 (mdh1aa, mdh1ab, mdh2), as in step 10 of reaction sequence 9.
5. (S)-Malate <=> Pyruvate. (S)-Malate + NAD+ <=> Pyruvate + CO2 + NADH + H+ (R00214, EC 1.1.1.38). Catalysed by malate dehydrogenase (oxaloacetate-decarboxylating): me2 (132872673).
6. Pyruvate <=> L-Alanine. L-Alanine + 2-Oxoglutarate <=> Pyruvate + L-Glutamate (R00258, EC 2.6.1.2). Catalysed by alanine transaminase: gpt (132871851), gpt2 (132875216), 132885747, 132889406, si:ch211-217a12.1 (132897470).
7. L-Alanine <=> Pyruvate. Reaction R00258 (gpt, gpt2, 132885747, 132889406, si:ch211-217a12.1), as in step 6 of reaction sequence 12.
8. Pyruvate => Phosphoenolpyruvate. Reaction R00206. No gene is listed for this step.

## Further reactions
- Crotonoyl-CoA <=> (S)-3-Hydroxybutanoyl-CoA. (S)-3-Hydroxybutanoyl-CoA <=> Crotonoyl-CoA + H2O (R03026, EC 4.2.1.17). Catalysed by enoyl-CoA hydratase: echs1.
- Acetoacetyl-CoA <=> Acetyl-CoA. 2 Acetyl-CoA <=> CoA + Acetoacetyl-CoA (R00238, EC 2.3.1.9). Catalysed by acetyl-CoA C-acetyltransferase: acat1 (132873733), acat2 (132883873).
- (2S)-Ethylmalonyl-CoA <=> (2R)-Ethylmalonyl-CoA (R09979, EC 5.1.99.1). Catalysed by methylmalonyl-CoA/ethylmalonyl-CoA epimerase: mcee.
- Pyruvate => Oxaloacetate. ATP + Pyruvate + HCO3- <=> ADP + Orthophosphate + Oxaloacetate (R00344, EC 6.4.1.1). Catalysed by pyruvate carboxylase: pcxb (132888586), pcxa (132895580).
- D-Glycerate => 2-Phospho-D-glycerate. D-Glycerate + ATP <=> 2-Phospho-D-glycerate + ADP (R08572, EC 2.7.1.165). Catalysed by glycerate 2-kinase: glyctk (132885015).
- Acetate => Acetyl-CoA. ATP + Acetate + CoA <=> AMP + Diphosphate + Acetyl-CoA (R00235, EC 6.2.1.1). Catalysed by acetyl-CoA synthetase: acss2l (132871736), acss1 (132894038), acss2 (132896827).
- Glycerone => Glycerone phosphate. ATP + Glycerone <=> ADP + Glycerone phosphate (R01011, EC 2.7.1.29). Catalysed by triose/dihydroxyacetone kinase / FAD-AMP lyase (cyclizing): tkfc (132872461).
- (S)-Malate <=> Pyruvate + CO2. (S)-Malate + NADP+ <=> Pyruvate + CO2 + NADPH + H+ (R00216, EC 1.1.1.40). Catalysed by malate dehydrogenase (oxaloacetate-decarboxylating)(NADP+): me1 (132871409), me3 (132891702).
- D-Ribose 5-phosphate <=> 5-Phospho-alpha-D-ribose 1-diphosphate. ATP + D-Ribose 5-phosphate <=> AMP + 5-Phospho-alpha-D-ribose 1-diphosphate (R01049, EC 2.7.6.1). Catalysed by ribose-phosphate pyrophosphokinase: 132866142, prps1a (132875971), prps1b (132890588).
- 2-Oxoglutarate <=> L-Glutamate. L-Glutamate + NADP+ + H2O <=> 2-Oxoglutarate + Ammonia + NADPH + H+ (R00248, EC 1.4.1.3). Catalysed by glutamate dehydrogenase (NAD(P)+): glud1a (132889613), glud1b (132898547).
- Pyruvate => Acetyl-CoA. Pyruvate + CoA + NAD+ <=> Acetyl-CoA + CO2 + NADH + H+ (R00209, EC 1.2.1.104). Catalysed by pyruvate dehydrogenase E1 component subunit alpha: pdha1b (132867069), pdha1a (132875889); pyruvate dehydrogenase E1 component subunit beta: pdhb (132874407); dihydrolipoyl dehydrogenase: dldh; pyruvate dehydrogenase E2 component (dihydrolipoyllysine-residue acetyltransferase): dlat (132895470).
- Butanoyl-CoA => Crotonoyl-CoA. Butanoyl-CoA + FAD <=> FADH2 + Crotonoyl-CoA (R01175, EC 1.3.3.6, 1.3.8.1). Catalysed by acyl-CoA oxidase: acox3, acox1; butyryl-CoA dehydrogenase: acads.
- 2-Oxoglutarate => Succinyl-CoA. 2-Oxoglutarate + CoA + NAD+ <=> Succinyl-CoA + CO2 + NADH + H+ (R08549, EC 1.2.1.105). Catalysed by 2-oxoglutarate dehydrogenase E1 component: ogdhb, ogdhl, ogdha; dihydrolipoyl dehydrogenase: dldh; 2-oxoglutarate dehydrogenase E2 component (dihydrolipoamide succinyltransferase): dlst.
- alpha-D-Glucose 6-phosphate <=> beta-D-Fructose 6-phosphate (R02740, EC 5.3.1.9). Catalysed by glucose-6-phosphate isomerase: gpia, gpib.
- L-Serine => Ammonia + Pyruvate. L-Serine <=> Pyruvate + Ammonia (R00220, EC 4.3.1.17, 4.3.1.19). Catalysed by threonine dehydratase: 132888891; L-serine/L-threonine ammonia-lyase: sdsl (132894226).
- Ammonia => Carbamoyl phosphate. 2 ATP + Ammonia + CO2 + H2O <=> 2 ADP + Orthophosphate + Carbamoyl phosphate (R00149, EC 6.3.4.16). Catalysed by carbamoyl-phosphate synthase (ammonia): cps1 (132891446).
- Formaldehyde => Formate. S-Formylglutathione + H2O <=> Formate + Glutathione (R00527, EC 3.1.2.12). Catalysed by S-formylglutathione hydrolase: esd (132896407).
- Formaldehyde => Formate. S-(Hydroxymethyl)glutathione + NAD+ <=> S-Formylglutathione + NADH + H+ (R06983, EC 1.1.1.284). Catalysed by S-(hydroxymethyl)glutathione dehydrogenase / alcohol dehydrogenase: 132889319, 132890390, 132890391, 132890392, 132890393, 132890394, 132890395, 132890396, 132890397, 132890398, adh5 (132890403).
- D-Glucono-1,5-lactone => D-Gluconic acid. D-Glucono-1,5-lactone + H2O <=> D-Gluconic acid (R01519, EC 3.1.1.17). Catalysed by gluconolactonase: rgn (132884289).

Name of this pathway: Carbon metabolism - Neoarius graeffei (lesser salmon catfish)
KEGG pathway ngra01200
Class: Pathway map

Carbon metabolism is the most basic aspect of life. This map presents an overall view of central carbon metabolism, where the number of carbons is shown for each compound denoted by a circle, excluding a cofactor (CoA, CoM, THF, or THMPT) that is replaced by an asterisk. The map contains carbon utilization pathways of glycolysis (map00010), pentose phosphate pathway (map00030), and citrate cycle (map00020), and six known carbon fixation pathways (map00710 and map00720) as well as some pathways of methane metabolism (map00680). The six carbon fixation pathways are: (1) reductive pentose phosphate cycle (Calvin cycle) in plants and cyanobacteria that perform oxygenic photosynthesis, (2) reductive citrate cycle in photosynthetic green sulfur bacteria and some chemolithoautotrophs, (3) 3-hydroxypropionate bi-cycle in photosynthetic green nonsulfur bacteria, two variants of 4-hydroxybutyrate pathways in Crenarchaeota called (4) hydroxypropionate-hydroxybutyrate cycle and (5) dicarboxylate-hydroxybutyrate cycle, and (6) reductive acetyl-CoA pathway in methanogenic bacteria.

## Modules complete in this genome
- Serine biosynthesis, glycerate-3P => serine (M00020)
- Citrate cycle, first carbon oxidation, oxaloacetate => 2-oxoglutarate (M00010)
- Glycolysis, core module involving three-carbon compounds (M00002)
- PRPP biosynthesis, ribose-5P => PRPP (M00005)
- Glycolysis (Embden-Meyerhof pathway), glucose => pyruvate (M00001)
- Pentose phosphate pathway, non-oxidative phase, fructose-6P => ribose-5P (M00007)
- Propanoyl-CoA metabolism, propanoyl-CoA => succinyl-CoA (M00741)
- Glycine cleavage system (M00621)
- Pyruvate oxidation, pyruvate => acetyl-CoA (M00307)
